One subsystem of AGORA2 Enterococcus faecalis TX0645, a genome-scale metabolic model of Enterococcus faecalis TX0645, version 2.01: 5 reactions and 8 genes.

1. Citrate Lyase, EC 4.1.3.6
   Citrate => Acetate + Oxaloacetate  (cytosol)
   Genes: HMPREF9513_RS04255 or HMPREF9513_RS04250 or HMPREF9513_RS04260

2. Malate Dehydrogenase, EC 1.1.1.299, 1.1.1.37
   L-malate + Nicotinamide adenine dinucleotide <=> proton + Nicotinamide adenine dinucleotide - reduced + Oxaloacetate  (cytosol)
   Genes: 749510.3.2627_38.peg or 749510.3.786_38.peg

3. ITP oxaloacetate carboxy lyase adding ITP phosphoenolpyruvate forming, irreversible
   ITP(3-) + Oxaloacetate => Carbon dioxide + IDP(3-) + Phosphoenolpyruvate  (cytosol)
   Genes: HMPREF9513_RS09930 or WP_002359573.1

4. fumarate reductase, EC 1.3.99.1
   Fumarate + Ubiquinol-8 => Ubiquinone-8 + Succinate  (cytosol)

5. succinate dehydrogenase, EC 1.3.5.2
   Flavin adenine dinucleotide oxidized + Succinate <=> Flavin adenine dinucleotide reduced + Fumarate  (cytosol)
   Genes: HMPREF9513_RS12110

Subsystem: Citric acid cycle